515621.3 (emmamglass/PATHGENN): Nicotinate and nicotinamide metabolism
Organism: Clostridium botulinum Ba4 str. 657
17 reactions and 21 genes.
The model file names no subsystems; reactions are grouped by the subsystem or pathway that their identifiers have in BiGG, VMH, KEGG or MetaCyc, so a group may be only a fragment of its pathway.
The model names genes by KEGG entries, such as cbi:CLJ_B0042. These are probably homologs, not this organism's own genes.

reaction | equation | compartment | EC | gene rule | PMID
NAD diphosphatase | H2O + NAD -> AMP + 2 H+ + Nicotinamide ribonucleotide | cytosol | 3.6.1.22, 3.6.1.9 | cbi:CLJ_B0042 or bhu:bhn_I2652 | -
Nicotinamide ribonucleotide phosphohydrolase | Nicotinamide ribonucleotide + H2O <-> N-Ribosylnicotinamide + Phosphate | cytosol | 3.1.3.5 | tco:Theco_3574 or pib:BBD41_29180 or cbi:CLJ_B0281 or bpus:UP12_04735 | -
ATP:N-ribosylnicotinamide 5'-phosphotransferase | ATP + N-Ribosylnicotinamide <-> ADP + H+ + Nicotinamide ribonucleotide | cytosol | 2.7.1.22 | smf:Smon_0517 | -
Atp:Nicotinamide-Nucleotide Adenylyltransferase, Nucleus | ATP + Nicotinamide ribonucleotide <-> NAD + PPi | cytosol | 2.7.7.1, 2.7.7.18 | smf:Smon_0517 or clt:CM240_1495 or cst:CLOST_1369 or cbo:CBO2984 | -
Nicotinamide-D-ribonucleotide amidohydrolase | H2O + Nicotinamide ribonucleotide <-> NH3 + Nicotinate ribonucleotide | cytosol | 3.5.1.42 | cbi:CLJ_B0259 | -
Nicotinate D-ribonucleotide phosphohydrolase | Nicotinate ribonucleotide + H2O -> Nicotinate D-ribonucleoside + Phosphate | cytosol | 3.1.3.5 | tco:Theco_3574 or pib:BBD41_29180 or cbi:CLJ_B0281 or bpus:UP12_04735 | -
Nicotinate D-ribonucleoside:orthophosphate ribosyltransferase | Nicotinate D-ribonucleoside + Phosphate <-> H+ + Niacin + Ribose 1-phosphate | cytosol | 2.4.2.1 | cbi:CLJ_B2037 | -
Nicotinate Phosphoribosyltransferase | PPi + Nicotinate ribonucleotide <-> Niacin + PRPP | cytosol | 2.4.2.11 | aaxa:NCTC10138_01451 or cbi:CLJ_B1527 | -
Nicotinamidase | Nicotinamide + H2O <-> NH3 + Niacin | cytosol | 3.5.1.19, 3.5.1.4 | cby:CLM_1290 | -
N-Ribosylnicotinamide:orthophosphate ribosyltransferase | Phosphate + N-Ribosylnicotinamide <-> H+ + Nicotinamide + Ribose 1-phosphate | cytosol | 2.4.2.1 | cbi:CLJ_B2037 | -
Atp:Nicotinamide-Nucleotide Adenylyltransferase, Nucleus | ATP + Nicotinate ribonucleotide -> Deamido-NAD + PPi | cytosol | 2.7.7.1, 2.7.7.18 | smf:Smon_0517 or clt:CM240_1495 or cst:CLOST_1369 or cbo:CBO2984 | -
Nad(+) Synthase (Glutamine-Hydrolysing) | H2O + ATP + L-Glutamine + Deamido-NAD -> NAD + PPi + AMP + L-Glutamate + 2 H+ | cytosol | 6.3.5.1 | cbi:CLJ_B0614 | -
Deamino-NAD+ nucleotidohydrolase | H2O + Deamido-NAD <-> AMP + 2 H+ + Nicotinate ribonucleotide | cytosol | 3.6.1.22, 3.6.1.9 | cbi:CLJ_B0042 or bhu:bhn_I2652 | -
N-ribosylnicotinamide ribohydrolase | H2O + N-Ribosylnicotinamide -> beta-D-Ribofuranose + H+ + Nicotinamide | cytosol | 3.2.2.-, 3.2.2.1 | cbi:CLJ_B2851 | -
L-Aspartate Oxidase | O2 + L-Aspartate -> Iminoaspartate + H2O2 | cytosol | 1.4.3.16 | lmoi:VV02_19725 or cbi:CLJ_B1550 | -
Quinolinate Synthase | Glycerone-phosphate + Iminoaspartate -> 2 H2O + Phosphate + H+ + Quinolinate | cytosol | 2.5.1.72 | cbi:CLJ_B1551 | -
Rxnbwi-19.X | ATP + NAD <-> NADP + ADP + H+ | cytosol | 2.7.1.23 | cbi:CLJ_B2066 | -

Genes: tco:Theco_3574, pib:BBD41_29180, cbi:CLJ_B0281, bpus:UP12_04735, smf:Smon_0517, clt:CM240_1495, cst:CLOST_1369, cbo:CBO2984, aaxa:NCTC10138_01451, cbi:CLJ_B1527, cbi:CLJ_B0614, cbi:CLJ_B0042, bhu:bhn_I2652, cbi:CLJ_B0259, cby:CLM_1290, cbi:CLJ_B2851, lmoi:VV02_19725, cbi:CLJ_B1550, cbi:CLJ_B2037, cbi:CLJ_B1551, cbi:CLJ_B2066